KB1 (AGStecher/OMM12-Resource): UDP-N-acetyl-D-glucosamine biosynthesis II
Organism: Enterococcus faecalis
12 reactions and 6 genes.

1. ATP:D-glucose 6-phosphotransferase, EC 2.7.1.1, 2.7.1.2
   D-Glucose + ATP → H+ + ADP + D-glucose-6-phosphate  (cytosol)
   Genes: QQR11134_1

2. D-glucose-6-phosphate aldose-ketose-isomerase, EC 5.3.1.9
   D-glucose-6-phosphate ⇌ D-fructose-6-phosphate  (cytosol)
   Genes: QQR12115_1

3. L-glutamine:D-fructose-6-phosphate isomerase (deaminating), EC 2.6.1.16, 5.3.1.19
   L-Glutamine + D-fructose-6-phosphate ⇌ L-Glutamate + D-Glucosamine phosphate  (cytosol)
   Genes: QQR12539_1

4. L-glutamine:D-fructose-6-phosphate isomerase (deaminating), EC 2.6.1.16, 5.3.1.19
   L-Glutamine + 6-O-phosphonato-beta-D-fructofuranose ⇌ L-Glutamate + D-Glucosamine phosphate  (cytosol)
   Genes: QQR12539_1

5. Acetyl-CoA:D-glucosamine-6-phosphate N-acetyltransferase, EC 2.3.1.4
   Acetyl-CoA + D-Glucosamine phosphate → H+ + CoA + N-Acetyl-D-glucosamine 6-phosphate  (cytosol)
   Genes: QQR12823_1

6. N-Acetyl-D-glucosamine 1-phosphate 1,6-phosphomutase, EC 5.4.2.3, 2.7.5.2
   N-Acetyl-D-glucosamine 6-phosphate ⇌ N-Acetyl-D-glucosamine1-phosphate  (cytosol)
   Genes: QQR12543_1

7. UTP:N-acetyl-alpha-D-glucosamine-1-phosphate uridylyltransferase, EC 2.7.7.23
   UTP + N-Acetyl-D-glucosamine1-phosphate ⇌ PPi + UDP-N-acetylglucosamine  (cytosol)
   Genes: QQR10878_1

8. beta-D-Glucose 6-phosphate ketol-isomerase, EC 5.3.1.9
   beta-D-Glucose 6-phosphate ⇌ D-fructose-6-phosphate  (cytosol)
   Genes: QQR12115_1

9. alpha-D-Glucose 6-phosphate ketol-isomerase, EC 5.3.1.9
   D-glucose-6-phosphate ⇌ beta-D-Glucose 6-phosphate  (cytosol)
   Genes: QQR12115_1

10. ATP:beta-D-glucose 6-phosphotransferase, EC 2.7.1.1, 2.7.1.2
   beta-D-Glucose + ATP → H+ + ADP + beta-D-Glucose 6-phosphate  (cytosol)
   Genes: QQR11134_1

11. ATP:alpha-D-glucose 6-phosphotransferase, EC 2.7.1.1, 2.7.1.2
   ATP + ALPHA-D-GLUCOSE → H+ + ADP + 6-O-phosphonato-alpha-D-glucopyranose  (cytosol)
   Genes: QQR11134_1

12. alpha-D-Glucose 6-phosphate ketol-isomerase, EC 5.3.1.9
   6-O-phosphonato-alpha-D-glucopyranose ⇌ 6-O-phosphonato-beta-D-fructofuranose  (cytosol)
   Genes: QQR12115_1